SRR9206141.asm1 (Gibbons-Lab/2021_microbiome_course_data): Xenobiotic tolerance
Organism: an organism or community that the file does not name
11 reactions and 5 genes.
The model file names no subsystems; reactions are grouped by the subsystem or pathway that their identifiers have in BiGG, VMH, KEGG or MetaCyc, so a group may be only a fragment of its pathway.

- H+ + 2 Nicotinamide adenine dinucleotide phosphate - reduced + 2 4 6 Trinitrotoluene => 4 Hydroxylamino 2 6 dinitrotoluene + H2O + 2 Nicotinamide adenine dinucleotide phosphate in the cytosol. TNT nitroreductase 4 Hydroxylamino 2 6 dinitrotoluene, encoded by k141_58_2 or k141_77_67.
- 4 Hydroxylamino 2 6 dinitrotoluene + 2 4 6 trinitrotoluene Meisenheimer dihydride complex => N N bis 3 5 dinitrotolyl amine + H2O + Nitrite in the cytosol. 2 4 6 dinitrotoluene meisenheimer dihydrideTNT derived hydroxylamines condensation, spontaneous (no gene).
- N N bis 3 5 dinitrotolyl amine [cytosol] + H+ [periplasm] => N N bis 3 5 dinitrotolyl amine [extracellular space] + H+ [cytosol]. N N bis 3 5 dinitrotolyl  amine extrusion pump, encoded by k141_12_22 and k141_134_33 and k141_64_22.
- H+ + 2 Nicotinamide adenine dinucleotide - reduced + 2 4 6 Trinitrotoluene => 4 Hydroxylamino 2 6 dinitrotoluene + H2O + 2 Nicotinamide adenine dinucleotide in the cytosol. TNT nitroreductase 4 Hydroxylamino 2 6 dinitrotoluene, encoded by k141_58_2.
- H+ + 2 Nicotinamide adenine dinucleotide phosphate - reduced + 2 4 6 Trinitrotoluene => 2 Hydroxylamino 4 6 dinitrotoluene + H2O + 2 Nicotinamide adenine dinucleotide phosphate in the cytosol. TNT nitroreductase 2 Hydroxylamino 4 6 dinitrotoluene, encoded by k141_58_2.
- 2 Hydroxylamino 4 6 dinitrotoluene + 2 4 6 trinitrotoluene Meisenheimer dihydride complex => N 2 methyl 3 5 dinitrophenyl 4 methyl 3 5 dinitroaniline + H2O + Nitrite in the cytosol. 2 4 6 dinitrotoluene meisenheimer dihydrideTNT derived hydroxylamines condensation, spontaneous (no gene).
- N 2 methyl 3 5 dinitrophenyl 4 methyl 3 5 dinitroaniline [cytosol] + H+ [periplasm] => N 2 methyl 3 5 dinitrophenyl 4 methyl 3 5 dinitroaniline [extracellular space] + H+ [cytosol]. N  2 methyl 3 5 dinitrophenyl  4 methyl 3 5 dinitroaniline extrusion pump, encoded by k141_12_22 and k141_134_33 and k141_64_22.
- H+ + 2 Nicotinamide adenine dinucleotide - reduced + 2 4 6 Trinitrotoluene => 2 Hydroxylamino 4 6 dinitrotoluene + H2O + 2 Nicotinamide adenine dinucleotide in the cytosol. TNT nitroreductase 2 Hydroxylamino 4 6 dinitrotoluene, encoded by k141_58_2.
- H+ + Nicotinamide adenine dinucleotide phosphate - reduced + 2 2 4 6 Trinitrotoluene => Nicotinamide adenine dinucleotide phosphate + 2 2 4 6 Trinitrotoluene Meisenheimer monohydride complex in the cytosol. TNT nitroreductase Meisenheimer monohydride complex forming, no gene assigned.
- H+ + Nicotinamide adenine dinucleotide phosphate - reduced + 2 2 4 6 Trinitrotoluene Meisenheimer monohydride complex => Nicotinamide adenine dinucleotide phosphate + 2 2 4 6 trinitrotoluene Meisenheimer dihydride complex in the cytosol. TNT nitroreductase Meisenheimer dihydride complex forming, no gene assigned.
- H+ [periplasm] + 2 4 6 Trinitrotoluene [cytosol] => H+ [cytosol] + 2 4 6 Trinitrotoluene [extracellular space]. 2 4 6 trinitrotoluene extrusion pump, encoded by k141_12_22 and k141_134_33 and k141_64_22.

Genes: k141_12_22, k141_134_33, k141_64_22, k141_58_2, k141_77_67